Purine and Pyrimidine Biosynthesis in Cupriavidus necator H16
Subsystem of iCN1361 (SBRCNottingham/CnecatorGSM), a genome-scale metabolic model of Cupriavidus necator H16. It holds 10 reactions and 10 genes.
The model file names no subsystems; reactions are grouped by the subsystem or pathway that their identifiers have in BiGG, VMH, KEGG or MetaCyc, so a group may be only a fragment of its pathway.

1. AMPSYN-RXN (R_AMPSYN_RXN), EC 4.3.2.2
   adenylo-succinate <-> AMP + fumarate  (cytosol)
   Genes: purB [H16_A3124]

2. AICARSYN-RXN (R_AICARSYN_RXN), EC 4.3.2.2
   5'-phosphoribosyl-4-(N-succinocarboxamide)-5-aminoimidazole <-> 5-amino-1-(5-phospho-D-ribosyl)imidazole-4-carboxamide + fumarate  (cytosol)
   Genes: purB [H16_A3124]

3. GARTRANSFORMYL2-RXN (R_GARTRANSFORMYL2_RXN), EC 6.3.1.21
   N1-(5-phospho-β-D-ribosyl)glycinamide + ATP + formate -> N2-formyl-N1-(5-phospho-β-D-ribosyl)glycinamide + ADP + H+ + phosphate  (cytosol)
   Genes: purT [H16_A1892]

4. ATP-ADENYLYLTRANSFERASE-RXN (R_ATP_ADENYLYLTRANSFERASE_RXN), EC 2.7.7.53
   ADP + ATP + H+ -> P1,P4-bis(5'-adenosyl) tetraphosphate + phosphate  (cytosol)
   Genes: h16_A1656 [H16_A1656]

5. DIHYDROOROT-RXN (R_DIHYDROOROT_RXN), EC 3.5.2.3
   N-carbamoyl-L-aspartate + H+ -> (S)-dihydroorotate + H2O  (cytosol)
   Genes: pyrC [H16_A0479] or pyrX [H16_A2912]

6. CTPSYN-RXN (R_CTPSYN_RXN), EC 6.3.4.2
   ATP + L-glutamine + UTP + H2O -> ADP + CTP + L-glutamate + 2 H+ + phosphate  (cytosol)
   Genes: pyrG [H16_A1185]

7. OROTPDECARB-RXN (R_OROTPDECARB_RXN), EC 4.1.1.23
   orotidine 5'-phosphate + H+ <-> CO2 + UMP  (cytosol)
   Genes: pyrF [H16_A3157]

8. IMPCYCLOHYDROLASE-RXN (R_IMPCYCLOHYDROLASE_RXN), EC 3.5.4.10
   5-formamido-1-(5-phospho-D-ribosyl)-imidazole-4-carboxamide -> IMP + H2O  (cytosol)
   Genes: purH [H16_A0501]

9. OROPRIBTRANS-RXN (R_OROPRIBTRANS_RXN), EC 2.4.2.10
   orotate + 5-phospho-α-D-ribose 1-diphosphate -> orotidine 5'-phosphate + diphosphate  (cytosol)
   Genes: pyrE [H16_A0224]

10. SAICARSYN-RXN (R_SAICARSYN_RXN), EC 6.3.2.6
   ATP + L-aspartate + 5-amino-1-(5-phospho-D-ribosyl)imidazole-4-carboxylate -> ADP + H+ + 5'-phosphoribosyl-4-(N-succinocarboxamide)-5-aminoimidazole + phosphate  (cytosol)
   Genes: purC [H16_A0569]